Galactose metabolism in Bacillus amyloliquefaciens subsp. plantarum AS43.3
Subsystem of Path2Models BMID000000142690, a genome-scale metabolic model of Bacillus amyloliquefaciens subsp. plantarum AS43.3. It holds 25 reactions and 19 genes.
The model assigns no subsystems; reactions are grouped by the KEGG pathway of their KEGG reaction, so a group may be only a fragment of its pathway. Arrows are two-way because the pipeline did not curate directions.

- alpha-D-glucose 6-phosphate(2-) ⇌ alpha-D-glucose 1-phosphate(2-) in the intracellular. alpha-D-Glucose 1-phosphate 1,6-phosphomutase (EC 5.4.2.10, 5.4.2.2, 5.4.2.5, 5.4.2.6, 5.4.2.8), encoded by B938_04570.
- H(+) + diphosphate(3-) + UDP-D-glucose(2-) ⇌ H(+) + UTP (3-) + alpha-D-glucose 1-phosphate(2-) in the intracellular. UTP:alpha-D-glucose-1-phosphate uridylyltransferase (EC 2.7.7.9), encoded by B938_09470 or B938_16850.
- alpha-D-galactose 1-phosphate(2-) + UDP-D-glucose(2-) ⇌ alpha-D-glucose 1-phosphate(2-) + UDP-alpha-D-galactose in the intracellular. UDP-glucose:alpha-D-galactose-1-phosphate uridylyltransferase (EC 2.7.7.12), encoded by B938_06185 or B938_18160.
- UDP-D-glucose(2-) ⇌ UDP-alpha-D-galactose in the intracellular. UDP-glucose 4-epimerase (EC 5.1.3.2), encoded by B938_06190 or B938_15995 or B938_18485.
- H(+) + diphosphate(3-) + UDP-alpha-D-galactose ⇌ H(+) + UTP (3-) + alpha-D-galactose 1-phosphate(2-) in the intracellular. UTP:alpha-D-galactose-1-phosphate uridylyltransferase (EC 2.7.7.10), encoded by B938_06185 or B938_18160.
- H(+) + alpha-D-galactose 1-phosphate(2-) + ADP ⇌ ATP + D-galactopyranose in the intracellular. ATP:D-galactose 1-phosphotransferase (EC 2.7.1.6), encoded by B938_06195.
- raffinose + D-galactopyranose ⇌ stachyose + H2O in the intracellular. R03634 (EC 3.2.1.22), encoded by B938_14080.
- stachyose + H2O ⇌ beta-D-fructofuranose + manninotriose in the intracellular. Stachyose fructohydrolase (EC 3.2.1.26), encoded by B938_16330 or B938_18075.
- melibiose + D-galactopyranose ⇌ manninotriose + H2O in the intracellular. R05549 (EC 3.2.1.22), encoded by B938_14080.
- sucrose + H2O ⇌ beta-D-fructofuranose + D-glucopyranose in the intracellular. sucrose glucohydrolase (EC 3.2.1.10, 3.2.1.20, 3.2.1.26, 3.2.1.48), encoded by B938_14495 or B938_01300.
- H2O + raffinose ⇌ melibiose + beta-D-fructofuranose in the intracellular. Raffinose fructohydrolase (EC 3.2.1.26), encoded by B938_16330 or B938_18075.
- melibiose + H2O ⇌ D-glucopyranose + D-galactopyranose in the intracellular. melibiose galactohydrolase (EC 3.2.1.20, 3.2.1.22), encoded by B938_14080.
- H2O + raffinose ⇌ sucrose + D-galactopyranose in the intracellular. Raffinose galactohydrolase (EC 3.2.1.22), encoded by B938_14080.
- H2O + 3-beta-D-galactosyl-sn-glycerol ⇌ alditol + D-galactopyranose in the intracellular. Galactosylglycerol galactohydrolase (EC 3.2.1.22), encoded by B938_14080.
- H2O + Epimelibiose ⇌ D-mannopyranose + D-galactopyranose in the intracellular. Epimelibiose galactohydrolase (EC 3.2.1.22), encoded by B938_14080.
- H2O + 1-O-β-D-glucopyranosyl-D-mannitol ⇌ D-glucitol + D-galactopyranose in the intracellular. Melibiitol galactohydrolase (EC 3.2.1.22), encoded by B938_14080.
- H2O + alpha-D-galactosyl-(1->3)-1D-myo-inositol ⇌ myo-inositol + D-galactopyranose in the intracellular. 3-O-alpha-D-Galactosyl-1D-myo-inositol galactohydrolase (EC 3.2.1.22), encoded by B938_14080.
- 2 H(+) + D-tagatose 1,6-bisphosphate + UDP ⇌ UTP (3-) + D-tagatofuranose 6-phosphate(2-) in the intracellular. UTP:D-Tagatose 6-phosphate 1-phosphotransferase (EC 2.7.1.11), encoded by B938_13580.
- H(+) + D-tagatose 1,6-bisphosphate + ADP ⇌ ATP + D-tagatofuranose 6-phosphate(2-) in the intracellular. ATP:D-tagatose-6-phosphate 1-phosphotransferase (EC 2.7.1.11, 2.7.1.144, 2.7.1.145, 2.7.1.56), encoded by B938_13580.
- 2 H(+) + D-tagatose 1,6-bisphosphate + CDP ⇌ CTP(3-) + D-tagatofuranose 6-phosphate(2-) in the intracellular. CTP:D-Tagatose 6-phosphate 1-phosphotransferase (EC 2.7.1.11), encoded by B938_13580.
- 2 H(+) + D-tagatose 1,6-bisphosphate + IDP ⇌ ITP(3-) + D-tagatofuranose 6-phosphate(2-) in the intracellular. ITP:D-Tagatose 6-phosphate 1-phosphotransferase (EC 2.7.1.11), encoded by B938_13580.
- H(+) + alpha-D-glucose 6-phosphate(2-) + ADP ⇌ ATP + alpha-D-glucose in the intracellular. ATP:alpha-D-glucose 6-phosphotransferase (EC 2.7.1.1, 2.7.1.2), encoded by B938_11975.
- H2O + alpha-D-glucose 6-phosphate(2-) ⇌ phosphate + alpha-D-glucose in the intracellular. alpha-D-Glucose 6-phosphate phosphohydrolase (EC 3.1.3.9), encoded by B938_11975.
- H2O + lactose 6-phosphate ⇌ beta-D-glucose + D-galactose 6-phosphate in the intracellular. Lactose 6-phosphate 6-phosphogalactohydrolase (EC 3.2.1.85), encoded by B938_06210.
- 2 H(+) + lactose 6-phosphate + Protein histidine ⇌ lactose + Protein N(pi)-phospho-L-histidine in the intracellular. Protein-N(pai)-phosphohistidine:sugar N(pai)-phosphotransferase (EC 2.7.1.69), encoded by B938_06200 or B938_06205.